# Biosynthesis of nucleotide sugars - Dissulfurispira thermophila
KEGG pathway dtp01250
Organism: Dissulfurispira thermophila (Prokaryotes > Bacteria > Nitrospirota > Dissulfurispira)
Projected from a reference pathway through KEGG orthologs, so not all of it need apply to this organism.
Class: Pathway map

[UDP-MurNAc biosynthesis, Fru-6P => UDP-MurNAc (module M00995, complete in this genome)]
Step 1: D-Fructose 6-phosphate => D-Glucosamine 6-phosphate. L-Glutamine + D-Fructose 6-phosphate <=> L-Glutamate + D-Glucosamine 6-phosphate (R00768, EC 2.6.1.16). Catalysed by glutamine---fructose-6-phosphate transaminase (isomerizing): glmS (JZK55_07340).
Step 2: D-Glucosamine 6-phosphate => alpha-D-Glucosamine 1-phosphate. alpha-D-Glucosamine 1-phosphate <=> D-Glucosamine 6-phosphate (R02060, EC 5.4.2.10). Catalysed by phosphoglucosamine mutase: glmM (JZK55_21610).
Step 3: alpha-D-Glucosamine 1-phosphate => N-Acetyl-alpha-D-glucosamine 1-phosphate. Acetyl-CoA + alpha-D-Glucosamine 1-phosphate <=> CoA + N-Acetyl-alpha-D-glucosamine 1-phosphate (R05332, EC 2.3.1.157). Catalysed by bifunctional UDP-N-acetylglucosamine pyrophosphorylase / glucosamine-1-phosphate N-acetyltransferase: glmU (JZK55_07350).
Step 4: N-Acetyl-alpha-D-glucosamine 1-phosphate => UDP-N-acetyl-alpha-D-glucosamine. UTP + N-Acetyl-alpha-D-glucosamine 1-phosphate <=> Diphosphate + UDP-N-acetyl-alpha-D-glucosamine (R00416, EC 2.7.7.23). Catalysed by bifunctional UDP-N-acetylglucosamine pyrophosphorylase / glucosamine-1-phosphate N-acetyltransferase: glmU.
Step 5: UDP-N-acetyl-alpha-D-glucosamine => UDP-N-acetyl-3-(1-carboxyvinyl)-D-glucosamine. Phosphoenolpyruvate + UDP-N-acetyl-alpha-D-glucosamine <=> UDP-N-acetyl-3-(1-carboxyvinyl)-D-glucosamine + Orthophosphate (R00660, EC 2.5.1.7). Catalysed by UDP-N-acetylglucosamine 1-carboxyvinyltransferase: murA (JZK55_04840).
Step 6: UDP-N-acetyl-3-(1-carboxyvinyl)-D-glucosamine => UDP-N-acetylmuramate. UDP-N-acetylmuramate + NAD+ <=> UDP-N-acetyl-3-(1-carboxyvinyl)-D-glucosamine + NADH + H+ (R03191, EC 1.3.1.98). Catalysed by UDP-N-acetylmuramate dehydrogenase: murB (JZK55_07850). Alternatively: UDP-N-acetylmuramate + NADP+ <=> UDP-N-acetyl-3-(1-carboxyvinyl)-D-glucosamine + NADPH + H+ (R03192, EC 1.3.1.98). Catalysed by UDP-N-acetylmuramate dehydrogenase: murB.

[CMP-KDO biosynthesis, ribulose-5P => CMP-KDO (module M00063, complete in this genome)]
Step 1: D-Ribulose 5-phosphate => D-Arabinose 5-phosphate. D-Arabinose 5-phosphate <=> D-Ribulose 5-phosphate (R01530, EC 5.3.1.13). Catalysed by arabinose-5-phosphate isomerase: JZK55_01410.
Step 2: D-Arabinose 5-phosphate => 3-Deoxy-D-manno-octulosonate 8-phosphate. 3-Deoxy-D-manno-octulosonate 8-phosphate + Orthophosphate <=> Phosphoenolpyruvate + D-Arabinose 5-phosphate + H2O (R03254, EC 2.5.1.55). Catalysed by 2-dehydro-3-deoxyphosphooctonate aldolase (KDO 8-P synthase): kdsA (JZK55_01460).
Step 3: 3-Deoxy-D-manno-octulosonate 8-phosphate => 3-Deoxy-D-manno-octulosonate. 3-Deoxy-D-manno-octulosonate 8-phosphate + H2O <=> 3-Deoxy-D-manno-octulosonate + Orthophosphate (R03350, EC 3.1.3.45). Catalysed by 3-deoxy-D-manno-octulosonate 8-phosphate phosphatase (KDO 8-P phosphatase): JZK55_01400.
Step 4: 3-Deoxy-D-manno-octulosonate => CMP-3-deoxy-D-manno-octulosonate. CTP + 3-Deoxy-D-manno-octulosonate <=> Diphosphate + CMP-3-deoxy-D-manno-octulosonate (R03351, EC 2.7.7.38). Catalysed by 3-deoxy-manno-octulosonate cytidylyltransferase (CMP-KDO synthetase): kdsB (JZK55_23900).

[dTDP-L-Rha biosynthesis, Glc-1P => dTDP-L-Rha (module M00793, complete in this genome)]
Step 1: D-Glucose 1-phosphate => dTDP-glucose. dTTP + D-Glucose 1-phosphate <=> Diphosphate + dTDP-glucose (R02328, EC 2.7.7.24). Catalysed by glucose-1-phosphate thymidylyltransferase: rfbA (JZK55_22210).
Step 2: dTDP-glucose => dTDP-4-oxo-6-deoxy-D-glucose. dTDP-glucose <=> dTDP-4-oxo-6-deoxy-D-glucose + H2O (R06513, EC 4.2.1.46). Catalysed by dTDP-glucose 4,6-dehydratase: JZK55_22240.
Step 3: dTDP-4-oxo-6-deoxy-D-glucose <=> dTDP-4-dehydro-beta-L-rhamnose (R06514, EC 5.1.3.13). Catalysed by dTDP-4-dehydrorhamnose 3,5-epimerase: JZK55_12280, JZK55_22220.
Step 4: dTDP-4-dehydro-beta-L-rhamnose => dTDP-L-rhamnose. dTDP-L-rhamnose + NADP+ <=> dTDP-4-dehydro-beta-L-rhamnose + NADPH + H+ (R02777, EC 1.1.1.133). Catalysed by dTDP-4-dehydrorhamnose reductase: JZK55_22230.

[UDP-GlcA/GalA biosynthesis, UDP-Glc => UDP-GlcA => UDP-GalA (module M00999, complete in this genome)]
Step 1: UDP-glucose => UDP-glucuronate. UDP-glucose + H2O + 2 NAD+ <=> UDP-glucuronate + 2 NADH + 2 H+ (R00286, EC 1.1.1.22). Catalysed by UDPglucose 6-dehydrogenase: JZK55_21420.
Step 2: UDP-glucuronate <=> UDP-D-galacturonate (R01385, EC 5.1.3.6). Catalysed by UDP-glucuronate 4-epimerase: JZK55_20210.

[ADP-LDmanHep biosynthesis, sedoheptulose-7P => ADP-LDmanHep (module M00064, partly present)]
Step 1: Sedoheptulose 7-phosphate <=> D-glycero-beta-D-manno-Heptose 7-phosphate (R05645, EC 5.3.1.28). Catalysed by D-sedoheptulose 7-phosphate isomerase: gmhA (JZK55_18450).
Step 2: D-glycero-beta-D-manno-Heptose 7-phosphate => D-glycero-beta-D-manno-Heptose 1,7-bisphosphate. ATP + D-glycero-beta-D-manno-Heptose 7-phosphate <=> ADP + D-glycero-beta-D-manno-Heptose 1,7-bisphosphate (R05646, EC 2.7.1.167). Catalysed by D-glycero-beta-D-manno-heptose-7-phosphate kinase: rfaE (JZK55_00480).
Step 3: D-glycero-beta-D-manno-Heptose 1,7-bisphosphate => D-glycero-beta-D-manno-Heptose 1-phosphate. Reaction R05647. No gene is listed for this step.
Step 4: D-glycero-beta-D-manno-Heptose 1-phosphate => ADP-D-glycero-beta-D-manno-heptose. ATP + D-glycero-beta-D-manno-Heptose 1-phosphate <=> Diphosphate + ADP-D-glycero-beta-D-manno-heptose (R05644, EC 2.7.7.70). Catalysed by D-glycero-beta-D-manno-heptose 1-phosphate adenylyltransferase: JZK55_02770.
Step 5: ADP-D-glycero-beta-D-manno-heptose => ADP-L-glycero-beta-D-manno-heptose. Reaction R05176. No gene is listed for this step.

[UDP-Glc biosynthesis, Glc => UDP-Glc (module M00549, partly present)]
Step 1: alpha-D-Glucose => alpha-D-Glucose 6-phosphate. ATP + alpha-D-Glucose <=> ADP + alpha-D-Glucose 6-phosphate (R01786, EC 2.7.1.2). Catalysed by glucokinase: JZK55_00670.
Step 2: alpha-D-Glucose 6-phosphate => D-Glucose 1-phosphate. Reaction R00959. No gene is listed for this step.
Step 3: D-Glucose 1-phosphate => UDP-glucose. UTP + D-Glucose 1-phosphate <=> Diphosphate + UDP-glucose (R00289, EC 2.7.7.9). Catalysed by UTP--glucose-1-phosphate uridylyltransferase: galU (JZK55_16780).

[CDP-Abe biosynthesis, Glc-1P => CDP-Abe (module M01030, partly present)]
Step 1: D-Glucose 1-phosphate => CDP-glucose. CTP + D-Glucose 1-phosphate <=> Diphosphate + CDP-glucose (R00956, EC 2.7.7.33). Catalysed by glucose-1-phosphate cytidylyltransferase: gcd1 (JZK55_12300).
Step 2: CDP-glucose => CDP-4-dehydro-6-deoxy-D-glucose. CDP-glucose <=> CDP-4-dehydro-6-deoxy-D-glucose + H2O (R02426, EC 4.2.1.45). Catalysed by CDP-glucose 4,6-dehydratase: JZK55_12290.
Step 3: CDP-4-dehydro-6-deoxy-D-glucose => CDP-4-dehydro-3,6-dideoxy-D-glucose. Reaction R03391 or R03392. No gene is listed for this step.
Step 4: CDP-4-dehydro-3,6-dideoxy-D-glucose => CDP-abequose. Reaction R08711. No gene is listed for this step.

[UDP-GalNAcA biosynthesis, UDP-GlcNAc => UDP-GalNAcA (module M01036, partly present)]
Step 1: UDP-N-acetyl-alpha-D-glucosamine => UDP-N-acetyl-2-amino-2-deoxy-D-glucuronate. UDP-N-acetyl-alpha-D-glucosamine + 2 NAD+ + H2O <=> UDP-N-acetyl-2-amino-2-deoxy-D-glucuronate + 2 NADH + 2 H+ (R00421, EC 1.1.1.136). Catalysed by UDP-N-acetyl-D-glucosamine/UDP-N-acetyl-D-galactosamine dehydrogenase: JZK55_22080.
Step 2: UDP-N-acetyl-2-amino-2-deoxy-D-glucuronate <=> UDP-N-acetyl-D-galactosaminuronic acid. Reaction R08706. No gene is listed for this step.
Step 3: From the substrate of step 1: UDP-N-acetyl-alpha-D-glucosamine <=> UDP-N-acetyl-D-galactosamine. Reaction R00418. No gene is listed for this step.
Step 4: UDP-N-acetyl-D-galactosamine => UDP-N-acetyl-D-galactosaminuronic acid. UDP-N-acetyl-D-galactosamine + 2 NAD+ + H2O <=> UDP-N-acetyl-D-galactosaminuronic acid + 2 NADH + 2 H+ (R06894, EC 1.1.1.-). Catalysed by UDP-N-acetyl-D-glucosamine/UDP-N-acetyl-D-galactosamine dehydrogenase: JZK55_22080.

[Further reactions]
  Sedoheptulose 7-phosphate <=> D-glycero-alpha-D-manno-Heptose 7-phosphate (R09769, EC 5.3.1.28). Catalysed by D-sedoheptulose 7-phosphate isomerase: gmhA.
  alpha-D-Galactose 1-phosphate => UDP-alpha-D-galactose. UDP-glucose + alpha-D-Galactose 1-phosphate <=> D-Glucose 1-phosphate + UDP-alpha-D-galactose (R00955, EC 2.7.7.12). Catalysed by UDPglucose--hexose-1-phosphate uridylyltransferase: JZK55_04290, JZK55_08520, galT (JZK55_22660).
  UDP-N-acetyl-alpha-D-glucosamine <=> UDP-N-acetyl-D-mannosamine (R00420, EC 5.1.3.14). Catalysed by UDP-N-acetylglucosamine 2-epimerase (non-hydrolysing): JZK55_12080.
  UDP-glucose <=> UDP-alpha-D-galactose (R00291, EC 5.1.3.2). Catalysed by UDP-glucose 4-epimerase: JZK55_12360.
  D-Glucose 1-phosphate => ADP-glucose. ATP + D-Glucose 1-phosphate <=> Diphosphate + ADP-glucose (R00948, EC 2.7.7.27). Catalysed by glucose-1-phosphate adenylyltransferase: glgC (JZK55_09050).
  alpha-D-Glucose 6-phosphate <=> D-Fructose 6-phosphate (R13199, EC 5.3.1.9). Catalysed by glucose-6-phosphate isomerase: pgi (JZK55_20640).
  UDP-glucose => UDP-6-sulfoquinovose. UDP-glucose + Sulfite <=> UDP-6-sulfoquinovose + H2O (R05775, EC 3.13.1.1). Catalysed by UDP-sulfoquinovose synthase: JZK55_09900.

[Modules complete in this genome]
  CMP-KDO biosynthesis, ribulose-5P => CMP-KDO (M00063)
  dTDP-L-Rha biosynthesis, Glc-1P => dTDP-L-Rha (M00793)
  UDP-GlcNAc biosynthesis, prokaryotes, Fru-6P => UDP-GlcNAc (M00909)
  UDP-MurNAc biosynthesis, Fru-6P => UDP-MurNAc (M00995)
  UDP-GlcA/GalA biosynthesis, UDP-Glc => UDP-GlcA => UDP-GalA (M00999)
